One subsystem of Bacteroides_34 (cgj-tang/MAMBO_MCMC_run), a genome-scale metabolic model of an organism or community that the file does not name: 13 reactions and 7 genes.
The model file names no subsystems; reactions are grouped by the subsystem or pathway that their identifiers have in BiGG, VMH, KEGG or MetaCyc, so a group may be only a fragment of its pathway.

reaction | equation | compartment | EC | gene rule | PMID
Chorismate hydroxymutase | Chorismate <=> Isochorismate | cytosol_0 | 5.4.4.2, 5.4.99.6 | (kb|g.2291.peg.1763) or (kb|g.2291.peg.1763) | -
2-succinyl-5-enolpyruvyl-6-hydroxy-3-cyclohexene-1-carboxylate | 2-Oxoglutarate + H+ + Isochorismate => CO2 + 2-Succinyl-5-enolpyruvyl-6-hydroxy-3-cyclohexene-1-carboxylate | cytosol_0 | 2.2.1.9 | kb|g.2291.peg.1669 | -
2-succinyl-6-hydroxy-2,4-cyclohexadiene-1-carboxylate synthase | 2-Succinyl-5-enolpyruvyl-6-hydroxy-3-cyclohexene-1-carboxylate => Pyruvate + SHCHC | cytosol_0 | 4.2.99.20 | unknown gene | -
O-succinylbenzoate-CoA synthase | SHCHC => H2O + Succinylbenzoate | cytosol_0 | 4.2.1.113 | kb|g.2291.peg.1311 | -
O-Succinylbenzoate:CoA ligase (AMP-forming) | ATP + CoA + H+ + Succinylbenzoate => PPi + AMP + Succinylbenzoyl-CoA | cytosol_0 | 6.2.1.26 | kb|g.2291.peg.1456 | -
rxn05024 | H+ + Succinylbenzoyl-CoA => H2O + 1,4-Dihydroxy-2-naphthoyl-CoA | cytosol_0 | 4.1.3.36 | kb|g.2291.peg.1559 | -
L-Tyrosine:2-oxoglutarate aminotransferase | 2-Oxoglutarate + L-Tyrosine <=> L-Glutamate + p-hydroxyphenylpyruvate | cytosol_0 | 2.6.1.1, 2.6.1.5, 2.6.1.57 | (kb|g.2291.peg.3644) or ((kb|g.2291.peg.2321) and unknown gene) | -
rxn03397_c0 | S-Adenosyl-L-methionine + 2-Octaprenyl-6-methoxy-1,4-benzoquinone => S-Adenosyl-homocysteine + H+ + 2-Octaprenyl-3-methyl-6-methoxy-1,4-benzoquinone | cytosol_0 | 2.1.1.201 | unknown gene | -
2-Octaprenyl-3-methyl-6-methoxy-1,4-benzoquinone ,NADPH2:oxygen | NADPH + O2 + 2-Octaprenyl-3-methyl-6-methoxy-1,4-benzoquinone => H2O + NADP + 2-Octaprenyl-3-methyl-5-hydroxy-6-methoxy-1,4-benzoquinone | cytosol_0 | 1.14.13.- | unknown gene | -
3-demethylubiquinone-9 3-o-methyltransferase | S-Adenosyl-L-methionine + 2-Octaprenyl-3-methyl-5-hydroxy-6-methoxy-1,4-benzoquinone => S-Adenosyl-homocysteine + Ubiquinone-8 | cytosol_0 | 2.1.1.64 | unknown gene | -
Hydroxybenzoate octaprenyltransferase | 4-Hydroxybenzoate + Farnesylfarnesylgeraniol => PPi + 3-Octaprenyl-4-hydroxybenzoate | cytosol_0 | 2.5.1.-, 2.5.1.39 | unknown gene | -
Octaprenyl-hydroxybenzoate decarboxylase | H+ + 3-Octaprenyl-4-hydroxybenzoate => CO2 + 2-Octaprenylphenol | cytosol_0 | 4.1.1.- | unknown gene | -
2-octaprenyl-6-hydroxyphenol methylase | S-Adenosyl-L-methionine + 2-Octaprenyl-6-hydroxyphenol => S-Adenosyl-homocysteine + H+ + 2-Octaprenyl-6-methoxyphenol | cytosol_0 | 2.1.1.222 | unknown gene | -

Genes: kb|g.2291.peg.1763, kb|g.2291.peg.3644, kb|g.2291.peg.2321, kb|g.2291.peg.1669, kb|g.2291.peg.1559, kb|g.2291.peg.1456, kb|g.2291.peg.1311

Subsystem: Ubiquinone and other terpenoid-quinone biosynthesis